# Cardiolipin Biosynthesis CL(10:0/14:0/24:1(9Z)/24:1(11Z)) (PW004269)

Organism: Saccharomyces cerevisiae S288C
Source: YMDB

## Reactions of these enzymes among the pathway's metabolites
1. PA(10:0/14:0) + Hydrogen Ion + Cytidine triphosphate => Pyrophosphate + CDP-DG(10:0/14:0); enzyme: Phosphatidate cytidylyltransferase (CDS1), Phosphatidate cytidylyltransferase, mitochondrial (TAM41)
2. CDP-DG(10:0/14:0) + Glycerol 3-phosphate => PGP(16:0/16:0) + Hydrogen Ion + Cytidine monophosphate; enzyme: CDP-diacylglycerol--glycerol-3-phosphate 3-phosphatidyltransferase (PGS1)
3. PGP(16:0/16:0) + water => phosphate + PG(16:0/16:0); enzyme: Phosphatidylglycerophosphatase GEP4, mitochondrial (GEP4)
4. PG(16:0/16:0) + CDP-DG(24:1(9Z)/24:1(11Z)) => Cytidine monophosphate + Hydrogen Ion + CL(10:0/14:0/24:1(9Z)/24:1(11Z)); enzyme: Cardiolipin synthase (CRD1)
5. CL(10:0/14:0/24:1(9Z)/24:1(11Z)) => 1-MLCL(0:0/16:0/16:0/16:0); enzyme: Cld1p (N1P9W4)
6. 2-MLCL(16:0/16:0/16:0/0:0) => CL(10:0/14:0/24:1(9Z)/24:1(11Z)); enzyme: Taz1p (N1NWI7)

## Proteins
Probable 1-acyl-sn-glycerol-3-phosphate acyltransferase (SLC1, YDL052C, P33333); Glycerol-3-phosphate O-acyltransferase 1 (GPT1, YBL011W, P32784); Glycerol-3-phosphate O-acyltransferase 2 (GPT2, YKR067W, P36148); Lysophospholipid acyltransferase (ALE1, YOR175C, Q08548); CDP-diacylglycerol--glycerol-3-phosphate 3-phosphatidyltransferase (PGS1, YCL004W, P25578); Phosphatidate cytidylyltransferase (CDS1, YBR029C, P38221); Cardiolipin synthase (CRD1, YDL142C, Q07560); Lipase 5 (TGL5, YOR081C, Q12043); Lipase 4 (TGL4, YKR089C, P36165); Phosphatidylglycerophosphatase GEP4, mitochondrial (GEP4, YHR100C, P38812); Taz1p (N1NWI7); Cld1p (N1P9W4); Mitochondrial distribution and morphology protein 35 (MDM35, YKL053C-A, O60200); Mitochondrial distribution and morphology protein 10 (MDM10, YAL010C, P18409); Maintenance of mitochondrial morphology protein 1 (MMM1, YLL006W, P41800); Mitochondrial distribution and morphology protein 34 (MDM34, YGL219C, P53083); Phosphatidate cytidylyltransferase, mitochondrial (TAM41, YGR046W, P53230); Protein UPS1, mitochondrial (UPS1, YLR193C, Q05776); Lysophosphatidic acid:oleoyl-CoA acyltransferase 1 (LOA1, YPR139C, Q06508); Mitochondrial distribution and morphology protein 12 (MDM12, YOL009C, Q92328)

## Metabolites
Coenzyme A; Glycerol 3-phosphate; Pyrophosphate; LPA(16:0/0:0); Cytidine triphosphate; Palmityl-CoA; Dihydroxyacetone phosphate; Cytidine monophosphate; NADPH; NADP; hexadec-2-enoyl-CoA; palmitoyl-CoA; hydron; water; phosphate; PA(16:0/16:1(9Z)); CL(10:0/14:0/24:1(9Z)/24:1(11Z)); 1-MLCL(0:0/16:0/16:0/16:0); 2-MLCL(16:0/16:0/16:0/0:0); CDP-DG(10:0/14:0); CDP-DG(24:1(9Z)/24:1(11Z)); PA(10:0/14:0); PGP(16:0/16:0); PG(16:0/16:0); Glycerone phosphate